One subsystem of GFM_MEintmetabat3163_SEED_model (celawson87/reverseEcology), a genome-scale metabolic model of an organism or community that the file does not name: 29 reactions and 24 genes.
The model file names no subsystems; reactions are grouped by the subsystem or pathway that their identifiers have in BiGG, VMH, KEGG or MetaCyc, so a group may be only a fragment of its pathway.

reaction | equation | compartment | EC | gene rule | PMID
ATP:sulfate adenylyltransferase | H+ + ATP + Sulfate <-> APS + PPi | cytosol_0 | 2.7.7.4 | kb|g.236116.CDS.384 or kb|g.236116.CDS.385 | -
ATP:adenylylsulfate 3'-phosphotransferase | ATP + APS <-> 3-phosphoadenylylsulfate + ADP | cytosol_0 | 2.7.1.25 | kb|g.236116.CDS.386 | -
10-Formyltetrahydrofolate:5'-phosphoribosyl-5-amino-4- | 10-Formyltetrahydrofolate + AICAR <-> Tetrahydrofolate + FAICAR | cytosol_0 | 2.1.2.3 | kb|g.236116.CDS.751 and kb|g.236116.CDS.751 | -
IMP 1,2-hydrolase (decyclizing) | IMP + H2O <-> FAICAR | cytosol_0 | 3.5.4.10 | kb|g.236116.CDS.751 and kb|g.236116.CDS.751 | -
GMP:pyrophosphate phosphoribosyltransferase | Guanine + PRPP -> GMP + PPi | cytosol_0 | 2.4.2.7 | kb|g.236116.CDS.1498 | -
ATP:(d)GMP phosphotransferase | ATP + GMP <-> ADP + GDP | cytosol_0 | 2.7.4.8 | kb|g.236116.CDS.944 | -
ATP:GTP 3'-pyrophosphotransferase | ATP + GTP <-> AMP + Guanosine 5'-triphosphate,3'-diphosphate | cytosol_0 | 2.7.6.5 | kb|g.236116.CDS.968 | -
ATP:AMP phosphotransferase | dAMP + ATP <-> dADP + ADP | cytosol_0 | 2.7.4.3 | kb|g.236116.CDS.1701 | -
ATP:nucleoside-diphosphate phosphatransferase | ATP + dADP <-> dATP + ADP | cytosol_0 | 2.7.4.6 | kb|g.236116.CDS.1245 | -
ADPribose ribophosphohydrolase | H2O + ADPribose -> AMP + ribose-5-phosphate | cytosol_0 | 3.6.1.13 | kb|g.236116.CDS.1508 | -
ATP:nucleoside-diphosphate phosphatransferase | ATP + IDP <-> ITP + ADP | cytosol_0 | 2.7.4.6 | kb|g.236116.CDS.1245 | -
IMP:NAD+ oxidoreductase | IMP + H2O + NAD <-> H+ + XMP + NADH | cytosol_0 | 1.1.1.205 | kb|g.236116.CDS.1792 or kb|g.236116.CDS.1281 | -
Xanthosine-5'-phosphate:L-glutamine amido-ligase (AMP-forming) | ATP + XMP + H2O + L-Glutamine -> H+ + AMP + GMP + PPi + L-Glutamate | cytosol_0 | 6.3.5.2 | kb|g.236116.CDS.1334 or kb|g.236116.CDS.440 | -
Adenine aminohydrolase | H+ + Adenine + H2O -> HYXN + NH3 | cytosol_0 | 3.5.4.2 | kb|g.236116.CDS.619 | -
Xanthine:NAD+ oxidoreductase | HYXN + H2O + NAD <-> H+ + XAN + NADH | cytosol_0 | 1.1.1.204 | kb|g.236116.CDS.1019 or (kb|g.236116.CDS.1022 or kb|g.236116.CDS.923) | -
xanthine:NAD+ oxidoreductase | XAN + H2O + NAD -> H+ + Urate + NADH | cytosol_0 | 1.1.1.204 | kb|g.236116.CDS.1019 and (kb|g.236116.CDS.1022 or kb|g.236116.CDS.923) and unknown gene | -
XMP:pyrophosphate phosphoribosyltransferase | XAN + PRPP -> XMP + PPi | cytosol_0 | 2.4.2.22 | kb|g.236116.CDS.1498 | -
ATP:AMP phosphotransferase | AMP + ATP <-> 2 ADP | cytosol_0 | 2.7.4.3 | kb|g.236116.CDS.1701 | -
AMP:pyrophosphate phosphoribosyltransferase | Adenine + PRPP -> AMP + PPi | cytosol_0 | 2.4.2.7 | kb|g.236116.CDS.969 | -
IMP:L-aspartate ligase (GDP-forming) | IMP + L-Aspartate + GTP -> 2 H+ + Phosphate + Adenylosuccinate + GDP | cytosol_0 | 6.3.4.4 | kb|g.236116.CDS.603 | -
ATP pyrophosphate-lyase (cyclizing) | ATP -> cAMP + PPi | cytosol_0 | 4.6.1.1 | kb|g.236116.CDS.777 | -
Guanine aminohydrolase | Guanine + H+ + H2O -> XAN + NH3 | cytosol_0 | 3.5.4.3 | kb|g.236116.CDS.1310 or kb|g.236116.CDS.1100 | -
ATP:(d)GMP phosphotransferase | dGMP + ATP <-> dGDP + ADP | cytosol_0 | 2.7.4.8 | kb|g.236116.CDS.944 | -
ATP:nucleoside-diphosphate phosphatransferase | ATP + dGDP <-> dGTP + ADP | cytosol_0 | 2.7.4.6 | kb|g.236116.CDS.1245 | -
dGTP triphosphohydrolase | dGTP + H2O <-> H+ + Deoxyguanosine + Triphosphate | cytosol_0 | 3.1.5.1 | kb|g.236116.CDS.1254 | -
ATP:nucleoside-diphosphate phosphatransferase | ATP + GDP <-> GTP + ADP | cytosol_0 | 2.7.4.6 | kb|g.236116.CDS.1245 | -
ATP phosphohydrolase (protein-secreting) | ATP + H2O -> H+ + Phosphate + ADP | cytosol_0 | 3.6.3.50 | unknown gene | -
rxn04457 | H+ + 5-Hydroxy-2-oxo-4-ureido-2,5-dihydro-1H-imidazole-5-carboxylate -> CO2 + (R)-Allantoin | cytosol_0 | - | unknown gene | -
rxn04456 | H+ + 5-Hydroxy-2-oxo-4-ureido-2,5-dihydro-1H-imidazole-5-carboxylate -> Allantoin + CO2 | cytosol_0 | 4.1.1.- | unknown gene | -

Subsystem: Purine metabolism